A KEGG organism pathway
Organism: Pseudomonas aeruginosa PAO1-VE13 (Prokaryotes > Bacteria > other Gammaproteobacteria > Pseudomonas)
Derived from the reference map by orthology, which does not show that the pathway is active here.

Reactions
  Daidzin => Daidzein. Daidzin + H2O <=> Daidzein + beta-D-Glucose (R13051, EC 3.2.1.21). Catalysed by beta-glucosidase: bglX (N297_1773).
  Genistin => Genistein. Genistin + H2O <=> Genistein + beta-D-Glucose (R13052, EC 3.2.1.21). Catalysed by beta-glucosidase: bglX.
  Isoquercitrin => Quercetin. Isoquercitrin + H2O <=> Quercetin + beta-D-Glucose (R13065, EC 3.2.1.21). Catalysed by beta-glucosidase: bglX.
  Naringenin 7-O-beta-D-glucoside => Naringenin. Naringenin 7-O-beta-D-glucoside + H2O <=> Naringenin + beta-D-Glucose (R13081, EC 3.2.1.21). Catalysed by beta-glucosidase: bglX.

Name of this pathway: Degradation of flavonoids - Pseudomonas aeruginosa PAO1-VE13
KEGG pathway paev00946
Class: Metabolism > Biosynthesis of other secondary metabolites
